One subsystem of Path2Models BMID000000140856, a genome-scale metabolic model of Shewanella baltica (strain OS195): 3 reactions and 4 genes.
The model assigns no subsystems; reactions are grouped by the KEGG pathway of their KEGG reaction, so a group may be only a fragment of its pathway. Arrows are two-way because the pipeline did not curate directions.

1. succinyl-CoA:acetoacetate CoA-transferase, EC 2.8.3.5
   acetoacetate + succinyl-CoA(5-) <=> acetoacetyl-CoA(4-) + succinate(2-)  (intracellular)
   Genes: Sbal195_2978 or Sbal195_2979

2. Acetyl-CoA:acetyl-CoA C-acetyltransferase, EC 2.3.1.16, 2.3.1.9
   CoA + acetoacetyl-CoA(4-) <=> 2 acetyl-CoA(4-)  (intracellular)
   Genes: Sbal195_1525

3. (S)-3-hydroxy-3-methylglutaryl-CoA acetoacetate-lyase (acetyl-CoA-forming), EC 4.1.3.4
   acetoacetate + acetyl-CoA(4-) <=> (3S)-3-hydroxy-3-methylglutaryl-CoA(5-)  (intracellular)
   Genes: Sbal195_2977

Subsystem: Synthesis and degradation of ketone bodies